L-isoleucine biosynthesis V in an organism or community that the file does not name
Subsystem of GCA_025147485.1 (dienerlab/2026_strain_course), a genome-scale metabolic model of an organism or community that the file does not name. It holds 6 reactions and 2 genes.

reaction | equation | compartment | EC | gene rule | PMID
Acetate:CoA ligase (AMP-forming) | ATP + CoA + Acetate → H+ + AMP + PPi + Acetyl-CoA | cytosol | 6.2.1.1 | CP102263_1_461 | -
ATP:acetate adenylyltransferase | ATP + Acetate → PPi + Acetyl adenylate | cytosol | 6.2.1.1 | CP102263_1_461 | -
acetyl adenylate:CoA acetyltransferase | CoA + Acetyl adenylate → H+ + AMP + Acetyl-CoA | cytosol | 6.2.1.1 | CP102263_1_461 | -
L-Leucine:2-oxoglutarate aminotransferase | 2-Oxoglutarate + L-Leucine ⇌ L-Glutamate + 4MOP | cytosol | 2.6.1.42 | CP102263_1_272 | -
L-Valine:2-oxoglutarate aminotransferase | 2-Oxoglutarate + L-Valine ⇌ L-Glutamate + 3-Methyl-2-oxobutanoate | cytosol | 2.6.1.42 | CP102263_1_272 | -
L-Isoleucine:2-oxoglutarate aminotransferase | 2-Oxoglutarate + L-Isoleucine ⇌ L-Glutamate + 3MOP | cytosol | 2.6.1.42 | CP102263_1_272 | -